One subsystem of KBase model GCF_000279145.1, a genome-scale metabolic model of Melioribacter roseus P3M-2: 8 reactions and 9 genes.
The model file names no subsystems; reactions are grouped by the subsystem or pathway that their identifiers have in BiGG, VMH, KEGG or MetaCyc, so a group may be only a fragment of its pathway.

1. acetyl-CoA:3-methyl-2-oxobutanoate C-acetyltransferase (thioester-hydrolysing, carboxymethyl-forming), EC 2.3.3.13, 4.1.3.12
   H2O + Acetyl-CoA + 3-Methyl-2-oxobutanoate => CoA + H+ + 2-Isopropylmalate  (cytosol)
   Genes: MROS_RS01245 and MROS_RS00880

2. 2-Isopropylmalate hydro-lyase, EC 4.2.1.33
   2-Isopropylmalate <=> H2O + 2-Isopropylmaleate  (cytosol)
   Genes: MROS_RS01235 or (MROS_RS11450 and MROS_RS01240) or (MROS_RS11450 and MROS_RS01235 and MROS_RS01240)

3. 3-Isopropylmalate hydro-lyase, EC 4.2.1.33
   3-Isopropylmalate <=> H2O + 2-Isopropylmaleate  (cytosol)
   Genes: MROS_RS01235 or (MROS_RS11450 and MROS_RS01240) or (MROS_RS11450 and MROS_RS01235 and MROS_RS01240)

4. (S)-2-Aceto-2-hydroxybutanoate:NADP+ oxidoreductase (isomerizing), EC 1.1.1.86, 5.4.99.3
   2-Aceto-2-hydroxybutanoate <=> (R)-3-Hydroxy-3-methyl-2-oxopentanoate  (cytosol)
   Genes: MROS_RS01255

5. (R)-2,3-Dihydroxy-3-methylpentanoate:NADP+ oxidoreductase (isomerizing), EC 1.1.1.86
   NADP + 2,3-Dihydroxy-3-methylvalerate <=> NADPH + H+ + (R)-3-Hydroxy-3-methyl-2-oxopentanoate  (cytosol)
   Genes: MROS_RS01255

6. 3-Isopropylmalate:NAD+ oxidoreductase, EC 1.1.1.85
   NAD + 3-Isopropylmalate <=> NADH + H+ + 2-isopropyl-3-oxosuccinate  (cytosol)
   Genes: MROS_RS01250 and MROS_RS11465

7. (R)-2,3-Dihydroxy-3-methylpentanoate hydro-lyase, EC 4.2.1.9
   2,3-Dihydroxy-3-methylvalerate => H2O + 3MOP  (cytosol)
   Genes: MROS_RS01270

8. (R)-2,3-Dihydroxy-3-methylbutanoate:NADP+ oxidoreductase (isomerizing), EC 1.1.1.86
   NADP + 2,3-Dihydroxy-isovalerate <=> NADPH + H+ + 2-Oxo-3-hydroxyisovalerate  (cytosol)
   Genes: MROS_RS01255

Subsystem: Valine, leucine and isoleucine biosynthesis